Phenylpropanoid biosynthesis in Escherichia coli H591
Subsystem of AGORA2 Escherichia coli H591, a genome-scale metabolic model of Escherichia coli H591, version 2.01. It holds 4 reactions and 2 genes.

- Coniferaldehyde + Water + Nicotinamide adenine dinucleotide phosphate <-> Ferulate + 2 proton + Nicotinamide adenine dinucleotide phosphate - reduced in the cytosol. Coniferyl aldehyde:NADP oxidoreductase, encoded by ECPG_RS17375 or WP_000173200.1.
- Coniferaldehyde + Water + Nicotinamide adenine dinucleotide <-> Ferulate + 2 proton + Nicotinamide adenine dinucleotide - reduced in the cytosol. Coniferyl aldehyde:NAD oxidoreductase, encoded by ECPG_RS17375 or WP_000173200.1.
- Water + Nicotinamide adenine dinucleotide phosphate + Sinapaldehyde <-> 2 proton + Nicotinamide adenine dinucleotide phosphate - reduced + Sinapate in the cytosol. sinapoyl aldehyde:NADP oxidoreductase, encoded by WP_000173200.1 or ECPG_RS17375.
- Water + Nicotinamide adenine dinucleotide + Sinapaldehyde <-> 2 proton + Nicotinamide adenine dinucleotide - reduced + Sinapate in the cytosol. sinapoyl aldehyde:NAD oxidoreductase, encoded by ECPG_RS17375 or WP_000173200.1.